One subsystem of 28445.10 (emmamglass/ProbioticsAndWomensHealth), a genome-scale metabolic model of Mycobacterium intermedium: 6 reactions and 7 genes.
The model file names no subsystems; reactions are grouped by the subsystem or pathway that their identifiers have in BiGG, VMH, KEGG or MetaCyc, so a group may be only a fragment of its pathway.
The model names genes by KEGG entries, such as abs:AZOBR_70037. These are probably homologs, not this organism's own genes.

- (25R)-3alpha,7alpha-Dihydroxy-5beta-cholestanoyl-CoA <=> (25S)-3alpha,7alpha-Dihydroxy-5beta-cholestanoyl-CoA in the cytosol. 3alpha,7alpha-dihydroxy-5beta-cholestanoyl-CoA 25-epimerase (EC 5.1.99.4), encoded by abs:AZOBR_70037 or psuu:Psuf_000870 or thu:AC731_008135 or mpa:MAP_2638c or mli:MULP_04897.
- (25R)-3alpha,7alpha,12alpha-Trihydroxy-5beta-cholestan-26-oyl-CoA <=> (25S)-3alpha,7alpha,12alpha-Trihydroxy-5beta-cholestan-26-oyl-CoA in the cytosol. 3alpha,7alpha,12alpha-trihydroxy-5beta-cholestan-26-oyl-CoA25-epimerase (EC 5.1.99.4), encoded by abs:AZOBR_70037 or psuu:Psuf_000870 or thu:AC731_008135 or mpa:MAP_2638c or mli:MULP_04897.
- H2O + 3alpha,7alpha-Dihydroxy-5beta-cholest-24-enoyl-CoA <=> 3alpha,7alpha,24-Trihydroxy-5beta-cholestanoyl-CoA in the cytosol. 3Alpha,7Alpha,24-Trihydroxy-5Beta-Cholestanoyl-Coa Hydro-Lyase [3Alpha,7Alpha-Dihydroxy-5Beta-Cholest-24-Enoyl-Coa-Forming] (EC 4.2.1.107), encoded by pcay:FRD00_09620.
- (24R,25R)-3alpha,7alpha,12alpha,24-Tetrahydroxy-5beta-cholestan-26- oyl-CoA <=> H2O + 3alpha,7alpha,12alpha-Trihydroxy-5beta-cholest-24-enoyl-CoA in the cytosol. (24R,25R)-3alpha,7alpha,12alpha,24-tetrahydroxy-5beta-cholestanoyl-CoA hydro-lyase (EC 4.2.1.107), encoded by pcay:FRD00_09620.
- NAD + (24R,25R)-3alpha,7alpha,12alpha,24-Tetrahydroxy-5beta-cholestan-26- oyl-CoA <=> NADH + H+ + 3alpha,7alpha,12alpha-Trihydroxy-5beta-24-oxocholestanoyl-CoA in the cytosol. 3alpha,7alpha,12alpha,24-tetrahydroxy-5beta-cholestanoyl-CoA:NAD+ oxidoreductase (EC 1.1.1.35), encoded by pcay:FRD00_09620.
- 3alpha,7alpha,12alpha-Trihydroxy-5beta-24-oxocholestanoyl-CoA + CoA <=> Choloyl-CoA + Propionyl-CoA in the cytosol. Sterol Carrier Protein-Chi (EC 2.3.1.176), encoded by rav:AAT18_02110.

Genes: abs:AZOBR_70037, psuu:Psuf_000870, thu:AC731_008135, mpa:MAP_2638c, mli:MULP_04897, rav:AAT18_02110, pcay:FRD00_09620

Subsystem: Primary bile acid biosynthesis